Glutathione metabolism in Saccharomyces cerevisiae S288C
Subsystem of Model Exported from COBRA Toolbox (hongzhonglu/yeast_GEM_multi_omics_analysis), a genome-scale metabolic model of Saccharomyces cerevisiae S288C. It holds 12 reactions and 19 genes.

- 2 glutathione + hydrogen peroxide => glutathione disulfide + 2 H2O in the cytoplasm. glutathione peroxidase, mitochondria, encoded by GRX5 [YPL059W]. rxnDirection curated (PR #227)
- H+ + hydrogen peroxide + TRX1 => 2 H2O + TRX1 disulphide in the cytoplasm. hydrogen peroxide reductase (thioredoxin), encoded by (TRX2 [YGR209C] and AHP1 [YLR109W]) or (TRX1 [YLR043C] and AHP1 [YLR109W]). MetaNetX ID curated (PR #220) | model.S(608,437) curated (PR #222)
- H+ + hydrogen peroxide + TRX1 => 2 H2O + TRX1 disulphide in the cytoplasm. thioredoxin, encoded by (TRX2 [YGR209C] and DOT5 [YIL010W]) or (DOT5 [YIL010W] and TRX1 [YLR043C]). MetaNetX ID curated (PR #220) | model.S(607,795) curated (PR #222)
- NADPH + TRX1 disulphide => NADP(+) + TRX1 in the cytoplasm. thioredoxin reductase (NADPH), encoded by (TRR1 [YDR353W] and TRX2 [YGR209C]) or (TRR1 [YDR353W] and TRX1 [YLR043C]) or TRR1 [YDR353W]. alternative MetaNetX ID MNXR137353 (PR #220) | model.S(601,796) curated (PR #222)
- H2O + R-S-Cysteinylglycine <=> L-glycine + S-Substituted L-cysteine in the cytoplasm. Cys-Gly metallodipeptidase DUG1 (EC 3.4.13.-) (Deficient in utilization of glutathione protein 1) (GSH degradosomal complex subunit DUG1), encoded by DUG1 [YFR044C]. added after new annotation (PR #142)
- ATP + L-gamma-glutamyl-L-cysteine + L-glycine => ADP + glutathione + H+ + phosphate in the cytoplasm. glutathione synthetase, encoded by GSH2 [YOL049W].
- glutathione + L-alanine => L-cysteinylglycine + L-gamma-glutamyl-L-alanine in the cytoplasm. g-glutamyltransferase, encoded by ECM38 [YLR299W].
- H2O + L-cysteinylglycine <=> L-cysteine + L-glycine in the cytoplasm. L-cysteinylglycine dipeptidase, encoded by DUG1 [YFR044C]. added after new annotation (PR #142)
- 2 glutathione + hydrogen peroxide => glutathione disulfide + 2 H2O in the cytoplasm. glutathione peridoxase, encoded by URE2 [YNL229C] or GPX2 [YBR244W] or GRX1 [YCL035C] or GRX2 [YDR513W] or HYR1 [YIR037W] or GPX1 [YKL026C]. rxnDirection curated (PR #227)
- glutathione => L-cysteinylglycine + 5-oxo-L-proline in the cytoplasm. Glutathione-specific gamma-glutamylcyclotransferase (Gamma-GCG) (EC 4.3.2.-), encoded by GCG1 [YER163C]. added after new annotation (PR #142)
- ATP + 2 H2O + 5-oxo-L-proline => ADP + H+ + L-glutamate + phosphate in the cytoplasm. 5-oxo-L-proline amidohydrolase (ATP-hydrolysing), encoded by OXP1 [YKL215C]. added after new annotation (PR #142) | MetaNetX ID curated (PR #220)
- S-adenosylmethioninamine + cadaverine => 5'-S-methyl-5'-thioadenosine + H+ + aminopropylcadaverine in the cytoplasm. S-adenosylmethioninamine:cadaverine 3-aminopropyltransferase, encoded by SPE3 [YPR069C] or SPE4 [YLR146C]. New rxns from databases curation (PR #304)

Genes: ECM38, URE2, GPX2, GRX1, GRX2, HYR1, GPX1, GRX5, GSH2, TRX2, AHP1, TRX1, DOT5, TRR1, GCG1, OXP1, DUG1, SPE3, SPE4